One subsystem of KBase model GCF_000331735.1, a genome-scale metabolic model of Myxococcus stipitatus DSM 14675: 5 reactions and 12 genes.
The model file names no subsystems; reactions are grouped by the subsystem or pathway that their identifiers have in BiGG, VMH, KEGG or MetaCyc, so a group may be only a fragment of its pathway.

1. gamma-L-Glutamyl-L-cysteine:glycine ligase (ADP-forming), EC 6.3.2.3
   ATP + Glycine + gamma-Glutamylcysteine -> ADP + Phosphate + GSH + H+  (cytosol)
   Genes: MYSTI_RS00075

2. Glutathione:hydrogen-peroxide oxidoreductase, EC 1.11.1.9
   H2O2 + 2 GSH -> 2 H2O + Oxidized glutathione  (cytosol)
   Genes: MYSTI_RS13715 and MYSTI_RS19750

3. glutathione gamma-glutamylaminopeptidase, EC 2.3.2.2, 3.4.19.13
   H2O + GSH <-> L-Glutamate + Cys-Gly  (cytosol)
   Genes: MYSTI_RS06965

4. L-Glutamate:L-cysteine gamma-ligase (ADP-forming), EC 6.3.2.2
   ATP + L-Glutamate + L-Cysteine -> ADP + Phosphate + H+ + gamma-Glutamylcysteine  (cytosol)
   Genes: MYSTI_RS31780

5. L-cysteinylglycine dipeptidase, EC 3.4.11.1, 3.4.11.2, 3.4.11.23
   H2O + Cys-Gly <-> Glycine + L-Cysteine  (cytosol)
   Genes: (MYSTI_RS38105 and MYSTI_RS22885 and MYSTI_RS36365) or MYSTI_RS27050 or (MYSTI_RS36840 and MYSTI_RS38470) or MYSTI_RS06010 or MYSTI_RS06010

Genes: MYSTI_RS00075, MYSTI_RS31780, MYSTI_RS38105, MYSTI_RS22885, MYSTI_RS36365, MYSTI_RS27050, MYSTI_RS36840, MYSTI_RS38470, MYSTI_RS06010, MYSTI_RS13715, MYSTI_RS19750, MYSTI_RS06965

Subsystem: Glutathione metabolism